SRR9275192.asm1 (Gibbons-Lab/2021_microbiome_course_data): Nucleotides and nucleic acids
Organism: an organism or community that the file does not name
8 reactions and 3 genes.
The model file names no subsystems; reactions are grouped by the subsystem or pathway that their identifiers have in BiGG, VMH, KEGG or MetaCyc, so a group may be only a fragment of its pathway.

1. NAD kinase  GTP, EC 2.7.1.23
   GTP + NAD+ → GDP + H+ + NADP+  (cytosol)
   Genes: k141_52_115

2. NAD kinase  dATP, EC 2.7.1.23
   DATP + NAD+ → DADP + H+ + NADP+  (cytosol)
   Genes: k141_52_115

3. NAD kinase  dGTP, EC 2.7.1.23
   DGTP + NAD+ → DGDP + H+ + NADP+  (cytosol)
   Genes: k141_52_115

4. NAD kinase  dCTP, EC 2.7.1.23
   DCTP + NAD+ → DCDP + H+ + NADP+  (cytosol)
   Genes: k141_52_115

5. NAD kinase  dTTP, EC 2.7.1.23
   DTTP + NAD+ → DTDP + H+ + NADP+  (cytosol)
   Genes: k141_52_115

6. Phosphoribosylformylglycinamidine synthase, EC 6.3.5.3
   ATP + N2-Formyl-N1-(5-phospho-D-ribosyl)glycinamide + L-Glutamine + H2O → ADP + 2-(Formamido)-N1-(5-phospho-D-ribosyl)acetamidine + L-Glutamate + 2 H+ + Phosphate  (cytosol)
   Genes: k141_52_49

7. Phosphoribosylaminoimidazole synthetase, EC 6.3.3.1
   ATP + 2-(Formamido)-N1-(5-phospho-D-ribosyl)acetamidine → ADP + 5-amino-1-(5-phospho-D-ribosyl)imidazole + H+ + Phosphate  (cytosol)
   Genes: k141_52_33

8. Uricase, EC 1.7.3.3
   2 H2O + O2 + Urate → Allantoin + CO2 + Hydrogen peroxide  (cytosol)

Genes: k141_52_115, k141_52_33, k141_52_49